# Metabolic pathways - Vibrio harveyi (part 5 of 9)
KEGG pathway vhr01100
Organism: Vibrio harveyi (Prokaryotes > Bacteria > other Gammaproteobacteria > Vibrio)
Genes are placed on KEGG's reference pathway by orthology. The organism may not use every step.

Glycogen degradation, glycogen => glucose-6P (module M00855, complete in this genome)
Step 2: D-Glucose 1-phosphate <=> D-Glucose 6-phosphate (R08639, EC 5.4.2.2). Catalysed by phosphoglucomutase: AL538_13715.

Proline degradation, proline => glutamate (module M00970, complete in this genome)
Step 1: L-Proline <=> (S)-1-Pyrroline-5-carboxylate. L-Proline + Quinone <=> (S)-1-Pyrroline-5-carboxylate + Hydroquinone (R01253, EC 1.5.5.2). Catalysed by RHH-type transcriptional regulator, proline utilization regulon repressor / proline dehydrogenase / delta 1-pyrroline-5-carboxylate dehydrogenase: AL538_19570.
Step 2: (S)-1-Pyrroline-5-carboxylate <=> L-Glutamate 5-semialdehyde. L-Glutamate 5-semialdehyde <=> (S)-1-Pyrroline-5-carboxylate + H2O (R03314). Non-enzymatic.
Step 3: L-Glutamate 5-semialdehyde <=> L-Glutamate. L-Glutamate 5-semialdehyde + NADP+ + H2O <=> L-Glutamate + NADPH + H+ (R13148, EC 1.2.1.88). Catalysed by RHH-type transcriptional regulator, proline utilization regulon repressor / proline dehydrogenase / delta 1-pyrroline-5-carboxylate dehydrogenase: AL538_19570.

Leucine degradation, leucine => acetoacetate + acetyl-CoA (module M00036, partly present)
Step 1: L-Leucine <=> 4-Methyl-2-oxopentanoate. L-Leucine + 2-Oxoglutarate <=> 4-Methyl-2-oxopentanoate + L-Glutamate (R01090, EC 2.6.1.42). Catalysed by branched-chain amino acid aminotransferase: AL538_09545.
Step 2: 4-Methyl-2-oxopentanoate + Enzyme N6-(lipoyl)lysine => [Dihydrolipoyllysine-residue (2-methylpropanoyl)transferase] S-(3-methylbutanoyl)dihydrolipoyllysine. 4-Methyl-2-oxopentanoate + Thiamin diphosphate <=> 3-Methyl-1-hydroxybutyl-ThPP + CO2 (R07601, EC 1.2.4.4). Catalysed by 2-oxoisovalerate dehydrogenase E1 component subunit alpha: pdhA (AL538_25330); 2-oxoisovalerate dehydrogenase E1 component subunit beta: AL538_25335. Then: 3-Methyl-1-hydroxybutyl-ThPP + Enzyme N6-(lipoyl)lysine <=> [Dihydrolipoyllysine-residue (2-methylpropanoyl)transferase] S-(3-methylbutanoyl)dihydrolipoyllysine + Thiamin diphosphate (R07602, EC 1.2.4.4). Catalysed by 2-oxoisovalerate dehydrogenase E1 component subunit alpha: pdhA; 2-oxoisovalerate dehydrogenase E1 component subunit beta: AL538_25335.
Step 3: [Dihydrolipoyllysine-residue (2-methylpropanoyl)transferase] S-(3-methylbutanoyl)dihydrolipoyllysine <=> 3-Methylbutanoyl-CoA + Enzyme N6-(dihydrolipoyl)lysine. 3-Methylbutanoyl-CoA + Enzyme N6-(dihydrolipoyl)lysine <=> CoA + [Dihydrolipoyllysine-residue (2-methylpropanoyl)transferase] S-(3-methylbutanoyl)dihydrolipoyllysine (R04097, EC 2.3.1.168). Catalysed by 2-oxoisovalerate dehydrogenase E2 component (dihydrolipoyl transacylase): AL538_25340.
Step 4: Enzyme N6-(dihydrolipoyl)lysine <=> Enzyme N6-(lipoyl)lysine. Reaction R07618 (lpdA, AL538_07805), as in step 6 of module M00009.
Step 5: From the product of step 3: 3-Methylbutanoyl-CoA <=> 3-Methylcrotonyl-CoA. 3-Methylbutanoyl-CoA + FAD <=> 3-Methylcrotonyl-CoA + FADH2 (R04095, EC 1.3.8.4). Catalysed by isovaleryl-CoA dehydrogenase: AL538_23655.
Step 6: 3-Methylcrotonyl-CoA <=> 3-Methylglutaconyl-CoA. ATP + 3-Methylcrotonyl-CoA + HCO3- <=> ADP + Orthophosphate + 3-Methylglutaconyl-CoA (R04138, EC 6.4.1.4). Catalysed by 3-methylcrotonyl-CoA carboxylase beta subunit: AL538_23650.
Step 7: 3-Methylglutaconyl-CoA <=> (S)-3-Hydroxy-3-methylglutaryl-CoA. (S)-3-Hydroxy-3-methylglutaryl-CoA <=> 3-Methylglutaconyl-CoA + H2O (R02085, EC 4.2.1.18). Catalysed by methylglutaconyl-CoA hydratase: AL538_23645.
Step 8: (S)-3-Hydroxy-3-methylglutaryl-CoA <=> Acetoacetate. (S)-3-Hydroxy-3-methylglutaryl-CoA <=> Acetyl-CoA + Acetoacetate (R01360, EC 4.1.3.4). Catalysed by hydroxymethylglutaryl-CoA lyase: AL538_23640.

Glycolysis (Embden-Meyerhof pathway), glucose => pyruvate (module M00001, partly present)
Step 1: alpha-D-Glucose <=> alpha-D-Glucose 6-phosphate. Reaction R01786 or R02189 or R09085. No gene is listed for this step.
Step 2: alpha-D-Glucose 6-phosphate <=> D-Fructose 6-phosphate. Reaction R13199 (AL538_07695), as in step 9 of module M00004.
Step 3: D-Fructose 6-phosphate <=> D-Fructose 1,6-bisphosphate. ATP + D-Fructose 6-phosphate <=> ADP + D-Fructose 1,6-bisphosphate (R00756, EC 2.7.1.11). Catalysed by 6-phosphofructokinase 1: pfkA (AL538_08355).
Step 4: D-Fructose 1,6-bisphosphate <=> Glycerone phosphate + D-Glyceraldehyde 3-phosphate. Reaction R01068 (AL538_00170, AL538_06925, AL538_18395), as in step 7 of module M00003.
Step 5: Glycerone phosphate <=> D-Glyceraldehyde 3-phosphate. Reaction R01015 (AL538_10745), as in step 6 of module M00003.
Step 6: D-Glyceraldehyde 3-phosphate <=> 3-Phospho-D-glyceroyl phosphate. Reaction R01061 (gap, AL538_22530), as in step 5 of module M00003.
Step 7: 3-Phospho-D-glyceroyl phosphate <=> 3-Phospho-D-glycerate. Reaction R01512 (pgk), as in step 4 of module M00003.
Step 8: 3-Phospho-D-glycerate <=> 2-Phospho-D-glycerate. Reaction R01518 (AL538_08215), as in step 3 of module M00003.
Step 9: 2-Phospho-D-glycerate <=> Phosphoenolpyruvate. Reaction R00658 (AL538_06745), as in step 2 of module M00003.
Step 10: Phosphoenolpyruvate <=> Pyruvate. ATP + Pyruvate <=> ADP + Phosphoenolpyruvate (R00200, EC 2.7.1.40). Catalysed by pyruvate kinase: pyk (AL538_03830), AL538_11290.

Reductive citrate cycle (Arnon-Buchanan cycle) (module M00173, partly present)
Step 1: Acetyl-CoA <=> Pyruvate. Reaction R01196 or R10866. No gene is listed for this step.
Step 2: Pyruvate <=> Phosphoenolpyruvate. ATP + Pyruvate + H2O <=> AMP + Phosphoenolpyruvate + Orthophosphate (R00199, EC 2.7.9.2). Catalysed by pyruvate, water dikinase: AL538_21780.
Step 3: Phosphoenolpyruvate <=> Oxaloacetate. Orthophosphate + Oxaloacetate <=> H2O + Phosphoenolpyruvate + CO2 (R00345, EC 4.1.1.31). Catalysed by phosphoenolpyruvate carboxylase: AL538_07840.
Step 4: Oxaloacetate <=> (S)-Malate. Reaction R00342 (AL538_11140), as in step 10 of module M00009.
Step 5: (S)-Malate <=> Fumarate. Reaction R01082 (AL538_02970, aspA, AL538_26350), as in step 9 of module M00009.
Step 6: Fumarate <=> Succinate. Reaction R02164 (AL538_13750, sdhB, AL538_13740, sdhD, frdA, AL538_08270, AL538_08275, AL538_08280), as in step 8 of module M00009.
Step 7: Succinate <=> Succinyl-CoA. Reaction R00405 (AL538_13775, AL538_13770), as in step 7 of module M00009.
Step 8: Succinyl-CoA <=> 2-Oxoglutarate. Reaction R01197. No gene is listed for this step.
Step 9: 2-Oxoglutarate <=> Isocitrate. Reaction R00267 (AL538_14740), as in step 3 of module M00009.
Step 10: Isocitrate <=> cis-Aconitate. Reaction R01900 (acnB), as in step 2 of module M00009.
Step 11: cis-Aconitate <=> Citrate. Reaction R01325 (acnB), as in step 2 of module M00009.
Step 12: Citrate <=> (3S)-Citryl-CoA. Reaction R01322. No gene is listed for this step.
Step 13: (3S)-Citryl-CoA <=> Oxaloacetate + Acetyl-CoA. Reaction R00354. No gene is listed for this step.

Pimeloyl-ACP biosynthesis, BioC-BioH pathway, malonyl-ACP => pimeloyl-ACP (module M00572, partly present)
Step 1: Malonyl-[acyl-carrier protein] <=> Malonyl-[acp] methyl ester. S-Adenosyl-L-methionine + Malonyl-[acyl-carrier protein] <=> S-Adenosyl-L-homocysteine + Malonyl-[acp] methyl ester (R09543, EC 2.1.1.197). Catalysed by malonyl-CoA O-methyltransferase: bioC (AL538_15705).
Step 2: Malonyl-[acp] methyl ester <=> 3-Ketoglutaryl-[acp] methyl ester. Malonyl-[acp] methyl ester + Malonyl-[acyl-carrier protein] <=> 3-Ketoglutaryl-[acp] methyl ester + CO2 + Acyl-carrier protein (R10115, EC 2.3.1.179, 2.3.1.41). Catalysed by 3-oxoacyl-[acyl-carrier-protein] synthase I: AL538_04850, AL538_14045; 3-oxoacyl-[acyl-carrier-protein] synthase II: AL538_03885, AL538_14030.
Step 3: 3-Ketoglutaryl-[acp] methyl ester <=> 3-Hydroxyglutaryl-[acp] methyl ester. 3-Ketoglutaryl-[acp] methyl ester + NADPH + H+ <=> 3-Hydroxyglutaryl-[acp] methyl ester + NADP+ (R10116, EC 1.1.1.100). Catalysed by 3-oxoacyl-[acyl-carrier protein] reductase: fabG, AL538_14035, AL538_15520, AL538_27065.
Step 4: 3-Hydroxyglutaryl-[acp] methyl ester <=> Enoylglutaryl-[acp] methyl ester. 3-Hydroxyglutaryl-[acp] methyl ester <=> Enoylglutaryl-[acp] methyl ester + H2O (R10117, EC 4.2.1.59). Catalysed by 3-hydroxyacyl-[acyl-carrier-protein] dehydratase: fabZ.
Step 5: Enoylglutaryl-[acp] methyl ester <=> Glutaryl-[acp] methyl ester. Reaction R10118. No gene is listed for this step.
Step 6: Glutaryl-[acp] methyl ester <=> 3-Ketopimeloyl-[acp] methyl ester. Glutaryl-[acp] methyl ester + Malonyl-[acyl-carrier protein] <=> 3-Ketopimeloyl-[acp] methyl ester + CO2 + Acyl-carrier protein (R10119, EC 2.3.1.179, 2.3.1.41). Catalysed by 3-oxoacyl-[acyl-carrier-protein] synthase I: AL538_04850, AL538_14045; 3-oxoacyl-[acyl-carrier-protein] synthase II: AL538_03885, AL538_14030.
Step 7: 3-Ketopimeloyl-[acp] methyl ester <=> 3-Hydroxypimeloyl-[acp] methyl ester. 3-Ketopimeloyl-[acp] methyl ester + NADPH + H+ <=> 3-Hydroxypimeloyl-[acp] methyl ester + NADP+ (R10120, EC 1.1.1.100). Catalysed by 3-oxoacyl-[acyl-carrier protein] reductase: fabG, AL538_14035, AL538_15520, AL538_27065.
Step 8: 3-Hydroxypimeloyl-[acp] methyl ester <=> Enoylpimeloyl-[acp] methyl ester. 3-Hydroxypimeloyl-[acp] methyl ester <=> Enoylpimeloyl-[acp] methyl ester + H2O (R10121, EC 4.2.1.59). Catalysed by 3-hydroxyacyl-[acyl-carrier-protein] dehydratase: fabZ.
Step 9: Enoylpimeloyl-[acp] methyl ester <=> Pimeloyl-[acyl-carrier protein] methyl ester. Reaction R10122. No gene is listed for this step.
Step 10: Pimeloyl-[acyl-carrier protein] methyl ester <=> Pimeloyl-[acyl-carrier protein]. Pimeloyl-[acyl-carrier protein] methyl ester + H2O <=> Pimeloyl-[acyl-carrier protein] + Methanol (R09725, EC 3.1.1.85). Catalysed by pimeloyl-[acyl-carrier protein] methyl ester esterase: bioH (AL538_10330).

Formaldehyde assimilation, serine pathway (module M00346, partly present)
Step 1: Glycine <=> L-Serine. Reaction R00945 (glyA), as in step 1 of module M00140.
Step 2: L-Serine <=> Hydroxypyruvate. L-Serine + Glyoxylate <=> Hydroxypyruvate + Glycine (R00588, EC 2.6.1.45). Catalysed by alanine-glyoxylate transaminase / serine-glyoxylate transaminase / serine-pyruvate transaminase: AL538_07585.
Step 3: Hydroxypyruvate <=> D-Glycerate. D-Glycerate + NAD+ <=> Hydroxypyruvate + NADH + H+ (R01388, EC 1.1.1.29). Catalysed by glycerate dehydrogenase: AL538_07410.
Step 4: D-Glycerate <=> 2-Phospho-D-glycerate. D-Glycerate + ATP <=> 2-Phospho-D-glycerate + ADP (R08572, EC 2.7.1.165). Catalysed by glycerate 2-kinase: AL538_18500.
Step 5: 2-Phospho-D-glycerate <=> Phosphoenolpyruvate. Reaction R00658 (AL538_06745), as in step 2 of module M00003.
Step 6: Phosphoenolpyruvate <=> Oxaloacetate. Reaction R00345 (AL538_07840), as in step 3 of module M00173.
Step 7: Oxaloacetate <=> (S)-Malate. Reaction R00342 (AL538_11140), as in step 10 of module M00009.
Step 8: (S)-Malate <=> L-Malyl-CoA. Reaction R01256. No gene is listed for this step.
Step 9: L-Malyl-CoA <=> Glyoxylate. Reaction R00473. No gene is listed for this step.
Step 10: Glyoxylate <=> Glycine. Reaction R00588 (AL538_07585), as in step 2 of module M00346.

Photorespiration (module M00532, partly present)
Step 1: D-Ribulose 1,5-bisphosphate <=> 2-Phosphoglycolate + 3-Phospho-D-glycerate. Reaction R03140. No gene is listed for this step.
Step 2: 2-Phosphoglycolate <=> Glycolate. 2-Phosphoglycolate + H2O <=> Glycolate + Orthophosphate (R01334, EC 3.1.3.18). Catalysed by phosphoglycolate phosphatase: AL538_08040.
Step 3: Glycolate + Oxygen <=> Glyoxylate + Hydrogen peroxide. Reaction R00475. No gene is listed for this step.
Step 4: Hydrogen peroxide => Oxygen. 2 Hydrogen peroxide <=> Oxygen + 2 H2O (R00009, EC 1.11.1.6). Catalysed by catalase: AL538_17640, AL538_22045.
Step 5: From the product of step 3: Glyoxylate + L-Glutamate <=> 2-Oxoglutarate + Glycine. Glycine + 2-Oxoglutarate <=> Glyoxylate + L-Glutamate (R00372, EC 2.6.1.44, 2.6.1.-). Catalysed by alanine-glyoxylate transaminase / serine-glyoxylate transaminase / serine-pyruvate transaminase: AL538_07585; 2-aminoadipate transaminase: AL538_21930.
  Alternative to step 5: Glyoxylate <=> Glycine. L-Alanine + Glyoxylate <=> Pyruvate + Glycine (R00369, EC 2.6.1.44, 2.6.1.-). Catalysed by alanine-glyoxylate transaminase / serine-glyoxylate transaminase / serine-pyruvate transaminase: AL538_07585; 2-aminoadipate transaminase: AL538_21930.
Step 6: Glycine <=> L-Serine. Reaction R00945 (glyA), as in step 1 of module M00140.
Step 7: L-Serine + Glyoxylate <=> Hydroxypyruvate + Glycine. Reaction R00588 (AL538_07585), as in step 2 of module M00346.
Step 8: Hydroxypyruvate <=> D-Glycerate. Reaction R01388 (AL538_07410), as in step 3 of module M00346.
Step 9: D-Glycerate <=> 3-Phospho-D-glycerate. Reaction R01514. No gene is listed for this step.
Step 10: From the product of step 7: Glycine <=> Ammonia. Reaction R01221 (gcvP, lpdA, AL538_07805, gcvT, gcvH), as in step 4 of module M00621.

Siroheme biosynthesis, glutamyl-tRNA => siroheme (module M00846, partly present)
Step 1: L-Glutamyl-tRNA(Glu) <=> (S)-4-Amino-5-oxopentanoate. Reaction R04109 (AL538_13265), as in step 2 of module M00121.
Step 2: (S)-4-Amino-5-oxopentanoate <=> 5-Aminolevulinate. Reaction R02272 (hemL), as in step 3 of module M00121.
Step 3: 5-Aminolevulinate <=> Porphobilinogen. Reaction R00036 (AL538_10125), as in step 4 of module M00121.
Step 4: Porphobilinogen <=> Hydroxymethylbilane. Reaction R00084 (AL538_09145), as in step 5 of module M00121.
Step 5: Hydroxymethylbilane <=> Uroporphyrinogen III. Reaction R03165 (AL538_09150), as in step 6 of module M00121.
Step 6: Uroporphyrinogen III <=> Precorrin 2. 2 S-Adenosyl-L-methionine + Uroporphyrinogen III <=> 2 S-Adenosyl-L-homocysteine + Precorrin 2 (R03194, EC 2.1.1.107). Catalysed by uroporphyrin-III C-methyltransferase: cobA (AL538_11000), cobA (AL538_20145), cobA (AL538_24620), cobA (AL538_25220); uroporphyrin-III C-methyltransferase: AL538_09155.
Step 7: Precorrin 2 <=> Sirohydrochlorin. Precorrin 2 + NAD+ <=> Sirohydrochlorin + NADH + H+ (R03947, EC 1.3.1.76). Catalysed by precorrin-2 dehydrogenase: AL538_00945.
Step 8: Sirohydrochlorin <=> Siroheme. Reaction R02864. No gene is listed for this step.

Pantothenate biosynthesis, valine/L-aspartate => pantothenate (module M00119, partly present)
Step 1: L-Valine <=> 3-Methyl-2-oxobutanoic acid. Reaction R01214 (AL538_09545), as in step 5 of module M00019.
Step 2: 3-Methyl-2-oxobutanoic acid <=> 2-Dehydropantoate. 5,10-Methylenetetrahydrofolate + 3-Methyl-2-oxobutanoic acid + H2O <=> Tetrahydrofolate + 2-Dehydropantoate (R01226, EC 2.1.2.11). Catalysed by 3-methyl-2-oxobutanoate hydroxymethyltransferase: panB (AL538_06425).
Step 3: 2-Dehydropantoate <=> (R)-Pantoate. (R)-Pantoate + NADP+ <=> 2-Dehydropantoate + NADPH + H+ (R02472, EC 1.1.1.169). Catalysed by 2-dehydropantoate 2-reductase: AL538_05725.
Step 4: New starting compound: L-Aspartate <=> beta-Alanine. L-Aspartate <=> beta-Alanine + CO2 (R00489, EC 4.1.1.11). Catalysed by aspartate 1-decarboxylase: panP (AL538_16295).
Step 5: (R)-Pantoate + beta-Alanine <=> Pantothenate. ATP + (R)-Pantoate + beta-Alanine <=> AMP + Diphosphate + Pantothenate (R02473, EC 6.3.2.1). Catalysed by pantoate--beta-alanine ligase: AL538_06430.

Pyrimidine deoxyribonucleotide biosynthesis, UDP => dTTP (module M00938, partly present)
Step 1: UDP <=> dUDP. Reaction R02018 (AL538_03240, AL538_18170, AL538_03245, AL538_18165), as in step 7 of module M00053.
Step 2: dUDP <=> dUTP. Reaction R02331 (AL538_12390), as in step 8 of module M00053.
Step 3: dUTP <=> dUMP. Reaction R02100. No gene is listed for this step.
Step 4: dUMP <=> dTMP. dUMP + 5,10-Methylenetetrahydrofolate <=> Dihydrofolate + dTMP (R02101, EC 2.1.1.45). Catalysed by thymidylate synthase: AL538_11960.
Step 5: dTMP <=> dTDP. ATP + dTMP <=> ADP + dTDP (R02094, EC 2.7.4.9). Catalysed by dTMP kinase: AL538_03870.
Step 6: dTDP <=> dTTP. ATP + dTDP <=> ADP + dTTP (R02093, EC 2.7.4.6). Catalysed by nucleoside-diphosphate kinase: AL538_12390.

Adenine ribonucleotide degradation, AMP => Urate (module M00958, partly present)
Step 1: AMP <=> IMP. Reaction R00181. No gene is listed for this step.
Step 2: IMP <=> Inosine. IMP + H2O <=> Inosine + Orthophosphate (R01126, EC 3.1.3.5). Catalysed by 5'-nucleotidase: AL538_24095; 5'/3'-nucleotidase: AL538_06720; 5'-nucleotidase / UDP-sugar diphosphatase: ushA (AL538_13295), ushA (AL538_16150).
Step 3: From the substrate of step 1: AMP <=> Adenosine. AMP + H2O <=> Adenosine + Orthophosphate (R00183, EC 3.1.3.5). Catalysed by 5'-nucleotidase: AL538_24095; 5'/3'-nucleotidase: AL538_06720; 5'-nucleotidase / UDP-sugar diphosphatase: ushA.
Step 4: Adenosine <=> Inosine. Adenosine + H2O <=> Inosine + Ammonia (R01560, EC 3.5.4.4). Catalysed by adenosine deaminase: AL538_10170; purine-nucleoside/S-methyl-5'-thioadenosine phosphorylase / adenosine deaminase: AL538_12120.
Step 5: Inosine <=> Hypoxanthine. Inosine + Orthophosphate <=> Hypoxanthine + alpha-D-Ribose 1-phosphate (R01863, EC 2.4.2.1). Catalysed by purine-nucleoside phosphorylase: deoD (AL538_01765), deoD (AL538_06060), deoD (AL538_17355); purine-nucleoside/S-methyl-5'-thioadenosine phosphorylase / adenosine deaminase: AL538_12120; purine/pyrimidine-nucleoside phosphorylase: AL538_18860.
Step 6: Hypoxanthine <=> Xanthine. Reaction R01768 or R01769. No gene is listed for this step.
Step 7: Xanthine <=> Urate. Reaction R02103 or R02107. No gene is listed for this step.

CMP-KDO biosynthesis, ribulose-5P => CMP-KDO (module M00063, partly present)
Step 1: D-Ribulose 5-phosphate <=> D-Arabinose 5-phosphate. D-Arabinose 5-phosphate <=> D-Ribulose 5-phosphate (R01530, EC 5.3.1.13). Catalysed by arabinose-5-phosphate isomerase: AL538_07350.
Step 2: D-Arabinose 5-phosphate <=> 3-Deoxy-D-manno-octulosonate 8-phosphate. 3-Deoxy-D-manno-octulosonate 8-phosphate + Orthophosphate <=> Phosphoenolpyruvate + D-Arabinose 5-phosphate + H2O (R03254, EC 2.5.1.55). Catalysed by 2-dehydro-3-deoxyphosphooctonate aldolase (KDO 8-P synthase): AL538_13290.
Step 3: 3-Deoxy-D-manno-octulosonate 8-phosphate <=> 3-Deoxy-D-manno-octulosonate. Reaction R03350. No gene is listed for this step.
Step 4: 3-Deoxy-D-manno-octulosonate <=> CMP-3-deoxy-D-manno-octulosonate. CTP + 3-Deoxy-D-manno-octulosonate <=> Diphosphate + CMP-3-deoxy-D-manno-octulosonate (R03351, EC 2.7.7.38). Catalysed by 3-deoxy-manno-octulosonate cytidylyltransferase (CMP-KDO synthetase): AL538_14620.

Isoleucine biosynthesis, pyruvate => 2-oxobutanoate (module M00535, partly present)
Step 1: Pyruvate <=> (R)-2-Methylmalate. Reaction R07399. No gene is listed for this step.
Step 2: (R)-2-Methylmalate <=> 2-Methylmaleate. (R)-2-Methylmalate <=> 2-Methylmaleate + H2O (R03896, EC 4.2.1.35). Catalysed by 3-isopropylmalate/(R)-2-methylmalate dehydratase large subunit: leuC; 3-isopropylmalate/(R)-2-methylmalate dehydratase small subunit: leuD.
Step 3: 2-Methylmaleate <=> D-erythro-3-Methylmalate. 2-Methylmaleate + H2O <=> D-erythro-3-Methylmalate (R03898, EC 4.2.1.35). Catalysed by 3-isopropylmalate/(R)-2-methylmalate dehydratase large subunit: leuC; 3-isopropylmalate/(R)-2-methylmalate dehydratase small subunit: leuD.
Step 4: D-erythro-3-Methylmalate <=> 2-Oxobutanoate. 2-Oxobutanoate + CO2 + NADH + H+ <=> D-erythro-3-Methylmalate + NAD+ (R00994, EC 1.1.1.85). Catalysed by 3-isopropylmalate dehydrogenase: leuB.

Cysteine biosynthesis, methionine => cysteine (module M00609, partly present)
Step 1: L-Methionine <=> S-Adenosyl-L-methionine. Orthophosphate + Diphosphate + S-Adenosyl-L-methionine <=> ATP + L-Methionine + H2O (R00177, EC 2.5.1.6). Catalysed by S-adenosylmethionine synthetase: AL538_06950.
Step 2: S-Adenosyl-L-methionine <=> S-Adenosyl-L-homocysteine. Reaction R10404. No gene is listed for this step.
Step 3: S-Adenosyl-L-homocysteine <=> S-Ribosyl-L-homocysteine. S-Adenosyl-L-homocysteine + H2O <=> S-Ribosyl-L-homocysteine + Adenine (R00194, EC 3.2.2.9). Catalysed by adenosylhomocysteine nucleosidase: AL538_11735, AL538_17565, AL538_25755.
Step 4: S-Ribosyl-L-homocysteine <=> L-Homocysteine. S-Ribosyl-L-homocysteine <=> (S)-4,5-Dihydroxypentane-2,3-dione + L-Homocysteine (R01291, EC 4.4.1.21). Catalysed by S-ribosylhomocysteine lyase: AL538_06575.
Step 5: L-Homocysteine <=> L-Cystathionine. Reaction R10305. No gene is listed for this step.
Step 6: L-Cystathionine <=> L-Cysteine. Reaction R01001. No gene is listed for this step.

dTDP-L-Rha biosynthesis, Glc-1P => dTDP-L-Rha (module M00793, partly present)
Step 1: D-Glucose 1-phosphate <=> dTDP-glucose. dTTP + D-Glucose 1-phosphate <=> Diphosphate + dTDP-glucose (R02328, EC 2.7.7.24). Catalysed by glucose-1-phosphate thymidylyltransferase: rfbA (AL538_10590).
Step 2: dTDP-glucose <=> dTDP-4-oxo-6-deoxy-D-glucose. dTDP-glucose <=> dTDP-4-oxo-6-deoxy-D-glucose + H2O (R06513, EC 4.2.1.46). Catalysed by dTDP-glucose 4,6-dehydratase: rfbB (AL538_10585).
Step 3: dTDP-4-oxo-6-deoxy-D-glucose <=> dTDP-4-dehydro-beta-L-rhamnose. Reaction R06514. No gene is listed for this step.
Step 4: dTDP-4-dehydro-beta-L-rhamnose <=> dTDP-L-rhamnose. dTDP-L-rhamnose + NADP+ <=> dTDP-4-dehydro-beta-L-rhamnose + NADPH + H+ (R02777, EC 1.1.1.133). Catalysed by dTDP-4-dehydrorhamnose reductase: AL538_15015.

Arginine succinyltransferase pathway, arginine => glutamate (module M00879, partly present)
Step 1: L-Arginine <=> N2-Succinyl-L-arginine. Succinyl-CoA + L-Arginine <=> CoA + N2-Succinyl-L-arginine (R00832, EC 2.3.1.109). Catalysed by arginine N-succinyltransferase: astA (AL538_08005).
Step 2: N2-Succinyl-L-arginine <=> N2-Succinyl-L-ornithine. Reaction R04189. No gene is listed for this step.
Step 3: N2-Succinyl-L-ornithine <=> N-Succinyl-L-glutamate 5-semialdehyde. Reaction R04217. No gene is listed for this step.
Step 4: N-Succinyl-L-glutamate 5-semialdehyde <=> N-Succinyl-L-glutamate. N-Succinyl-L-glutamate 5-semialdehyde + NAD+ + H2O <=> N-Succinyl-L-glutamate + NADH + H+ (R05049, EC 1.2.1.71). Catalysed by succinylglutamic semialdehyde dehydrogenase: astD (AL538_08000).
Step 5: N-Succinyl-L-glutamate <=> L-Glutamate. N-Succinyl-L-glutamate + H2O <=> L-Glutamate + Succinate (R00411, EC 3.5.1.96). Catalysed by succinylglutamate desuccinylase: AL538_01930.

Polyamine biosynthesis, arginine => agmatine => putrescine => spermidine (module M00133, partly present)
Step 1: L-Arginine <=> Agmatine. L-Arginine <=> Agmatine + CO2 (R00566, EC 4.1.1.19). Catalysed by arginine decarboxylase: AL538_20570.
Step 2: Agmatine <=> Putrescine. Agmatine + H2O <=> Putrescine + Urea (R01157, EC 3.5.3.11). Catalysed by agmatinase: speB (AL538_20565).
Step 3: New starting compound: S-Adenosyl-L-methionine <=> S-Adenosylmethioninamine. Reaction R00178. No gene is listed for this step.
Step 4: S-Adenosylmethioninamine + Putrescine <=> Spermidine. Reaction R01920. No gene is listed for this step.

Acylglycerol degradation (module M00098, partly present)
Step 1: Triacylglycerol <=> 1,2-Diacyl-sn-glycerol. Triacylglycerol + H2O <=> 1,2-Diacyl-sn-glycerol + Fatty acid (R02250, EC 3.1.1.3). Catalysed by triacylglycerol lipase: AL538_16025.
Step 2: 1,2-Diacyl-sn-glycerol <=> 1-Acylglycerol. 1,2-Diacyl-sn-glycerol + H2O <=> 1-Acylglycerol + Fatty acid (R02687, EC 3.1.1.3). Catalysed by triacylglycerol lipase: AL538_16025.
Step 3: 1-Acylglycerol <=> Glycerol. Reaction R01351. No gene is listed for this step.

Guanine ribonucleotide degradation, GMP => Urate (module M00959, partly present)
Step 1: GMP <=> Guanosine. GMP + H2O <=> Guanosine + Orthophosphate (R01227, EC 3.1.3.5). Catalysed by 5'-nucleotidase: AL538_24095; 5'/3'-nucleotidase: AL538_06720; 5'-nucleotidase / UDP-sugar diphosphatase: ushA.
Step 2: Guanosine <=> Guanine. Guanosine + Orthophosphate <=> Guanine + alpha-D-Ribose 1-phosphate (R02147, EC 2.4.2.1). Catalysed by purine-nucleoside phosphorylase: deoD; purine-nucleoside/S-methyl-5'-thioadenosine phosphorylase / adenosine deaminase: AL538_12120; purine/pyrimidine-nucleoside phosphorylase: AL538_18860.
Step 3: Guanine <=> Xanthine. Reaction R01676. No gene is listed for this step.
Step 4: Xanthine <=> Urate. Reaction R02103 or R02107. No gene is listed for this step.

GDP-DDmanHep biosynthesis, sedoheptulose-7P => GDP-DDmanHep (module M01028, partly present)
Step 1: Sedoheptulose 7-phosphate <=> D-glycero-alpha-D-manno-Heptose 7-phosphate (R09769, EC 5.3.1.28). Catalysed by D-sedoheptulose 7-phosphate isomerase: gmhA.
Step 2: D-glycero-alpha-D-manno-Heptose 7-phosphate <=> D-glycero-alpha-D-manno-Heptose 1,7-bisphosphate. Reaction R09770. No gene is listed for this step.
Step 3: D-glycero-alpha-D-manno-Heptose 1,7-bisphosphate <=> D-glycero-alpha-D-manno-Heptose 1-phosphate. D-glycero-alpha-D-manno-Heptose 1,7-bisphosphate + H2O <=> D-glycero-alpha-D-manno-Heptose 1-phosphate + Orthophosphate (R09771, EC 3.1.3.83). Catalysed by D-glycero-D-manno-heptose 1,7-bisphosphate phosphatase: AL538_02585, AL538_13000.
Step 4: D-glycero-alpha-D-manno-Heptose 1-phosphate <=> GDP-D-glycero-alpha-D-manno-heptose. Reaction R09772. No gene is listed for this step.

UDP-MurNAc biosynthesis, anhMurNAc => UDP-MurNAc (module M00996, partly present)
Step 1: 1,6-Anhydro-N-acetyl-beta-muramate <=> N-Acetylmuramic acid 6-phosphate. ATP + 1,6-Anhydro-N-acetyl-beta-muramate + H2O <=> ADP + N-Acetylmuramic acid 6-phosphate (R12755, EC 2.7.1.170). Catalysed by anhydro-N-acetylmuramic acid kinase: AL538_12045.
Step 2: N-Acetylmuramic acid 6-phosphate <=> N-Acetylmuramate. N-Acetylmuramic acid 6-phosphate + H2O <=> N-Acetylmuramate + Orthophosphate (R11785, EC 3.1.3.105). Catalysed by N-acetyl-D-muramate 6-phosphate phosphatase: AL538_18535.
Step 3: N-Acetylmuramate <=> N-Acetylmuramic acid alpha-1-phosphate. Reaction R11024. No gene is listed for this step.
Step 4: N-Acetylmuramic acid alpha-1-phosphate <=> UDP-N-acetylmuramate. Reaction R11025. No gene is listed for this step.

GDP-Man biosynthesis, Fru-6P => GDP-Man (module M01000, partly present)
Step 1: D-Fructose 6-phosphate <=> D-Mannose 6-phosphate. D-Mannose 6-phosphate <=> D-Fructose 6-phosphate (R00772, EC 5.3.1.8). Catalysed by mannose-6-phosphate isomerase: manA (AL538_15045), manA (AL538_17660), manA (AL538_22000), manA (AL538_24510), manA (AL538_26385).
Step 2: D-Mannose 6-phosphate <=> D-Mannose 1-phosphate (R01818, EC 5.4.2.8). Catalysed by phosphomannomutase: AL538_26215.
Step 3: D-Mannose 1-phosphate <=> GDP-mannose. Reaction R00885. No gene is listed for this step.

Further reactions
  3-Hydroxypropionyl-CoA <=> Propenoyl-CoA. 3-Hydroxypropionyl-CoA <=> Propenoyl-CoA + H2O (R03045, EC 4.2.1.17). Catalysed by 3-hydroxyacyl-CoA dehydrogenase / enoyl-CoA hydratase / 3-hydroxybutyryl-CoA epimerase: AL538_04905; 3-hydroxyacyl-CoA dehydrogenase / enoyl-CoA hydratase / 3-hydroxybutyryl-CoA epimerase / enoyl-CoA isomerase: fadB.
  Propenoyl-CoA <=> Propanoyl-CoA. Propanoyl-CoA + NADP+ <=> Propenoyl-CoA + NADPH + H+ (R00919, EC 1.3.1.-). Catalysed by acrylyl-CoA reductase (NADPH): AL538_09760.
  Acetaldehyde <=> Acetyl-CoA. Acetaldehyde + CoA + NAD+ <=> Acetyl-CoA + NADH + H+ (R00228, EC 1.2.1.10). Catalysed by acetaldehyde dehydrogenase / alcohol dehydrogenase: AL538_04550.
  3-Oxo-OPC8-CoA <=> OPC6-CoA. OPC6-CoA + Acetyl-CoA <=> CoA + 3-Oxo-OPC8-CoA (R07891, EC 2.3.1.16). Catalysed by acetyl-CoA acyltransferase: fadI, fadA.
  3-Oxo-OPC6-CoA <=> OPC4-CoA. OPC4-CoA + Acetyl-CoA <=> CoA + 3-Oxo-OPC6-CoA (R07895, EC 2.3.1.16). Catalysed by acetyl-CoA acyltransferase: fadI, fadA.
  3-Oxo-OPC4-CoA <=> (+)-7-Isojasmonic acid CoA. (+)-7-Isojasmonic acid CoA + Acetyl-CoA <=> CoA + 3-Oxo-OPC4-CoA (R07899, EC 2.3.1.16). Catalysed by acetyl-CoA acyltransferase: fadI, fadA.
  Acetoacetyl-CoA <=> (R)-3-Hydroxybutanoyl-CoA. (R)-3-Hydroxybutanoyl-CoA + NADP+ <=> Acetoacetyl-CoA + NADPH + H+ (R01977, EC 1.1.1.36). Catalysed by acetoacetyl-CoA reductase: AL538_22635.
  2-Oxoglutarate <=> L-Glutamate. L-Glutamate + NADP+ + H2O <=> 2-Oxoglutarate + Ammonia + NADPH + H+ (R00248, EC 1.4.1.13). Catalysed by glutamate synthase (NADPH) large chain: AL538_11750, AL538_11760; glutamate synthase (NADPH) small chain: AL538_11745, gltD (AL538_11755), AL538_16105.
  D-Erythrose 4-phosphate + Glycerone phosphate <=> Sedoheptulose 1,7-bisphosphate. Sedoheptulose 1,7-bisphosphate <=> Glycerone phosphate + D-Erythrose 4-phosphate (R01829, EC 4.1.2.13). Catalysed by fructose-bisphosphate aldolase, class II: AL538_00170, AL538_06925, AL538_18395.
  5'-Methylthioadenosine <=> 5-Methylthio-D-ribose. 5'-Methylthioadenosine + H2O <=> Adenine + 5-Methylthio-D-ribose (R01401, EC 3.2.2.9). Catalysed by adenosylhomocysteine nucleosidase: AL538_11735, AL538_17565, AL538_25755.
  5'-Methylthioadenosine <=> S-Methyl-5-thio-D-ribose 1-phosphate. 5'-Methylthioadenosine + Orthophosphate <=> Adenine + S-Methyl-5-thio-D-ribose 1-phosphate (R01402, EC 2.4.2.28). Catalysed by purine-nucleoside/S-methyl-5'-thioadenosine phosphorylase / adenosine deaminase: AL538_12120.
  4-Methylthio-2-oxobutanoic acid <=> L-Methionine. 4-Methylthio-2-oxobutanoic acid + L-Glutamate <=> L-Methionine + 2-Oxoglutarate (R07396, EC 2.6.1.57). Catalysed by aromatic-amino-acid transaminase: AL538_03065.
  (S)-3-Hydroxy-3-methylglutaryl-CoA <=> (R)-Mevalonate. (R)-Mevalonate + CoA + 2 NADP+ <=> (S)-3-Hydroxy-3-methylglutaryl-CoA + 2 NADPH + 2 H+ (R02082, EC 1.1.1.34). Catalysed by hydroxymethylglutaryl-CoA reductase (NADPH): AL538_24540.
  trans-Anhydromevalonate 5-phosphate <=> Isopentenyl phosphate. trans-Anhydromevalonate 5-phosphate <=> Isopentenyl phosphate + CO2 (R12895, EC 4.1.1.126). Catalysed by flavin prenyltransferase: AL538_11100.
  5-Oxopentanoate <=> Glutarate. 5-Oxopentanoate + NAD+ + H2O <=> Glutarate + NADH + H+ (R02401, EC 1.2.1.20). Catalysed by succinate-semialdehyde dehydrogenase / glutarate-semialdehyde dehydrogenase: gabD (AL538_07130).
